Lactobacillus acetotolerans strain UBA5511 (Tjmoutinho/Lactobacillus): Thiamine metabolism
Organism: Lactobacillus acetotolerans
8 reactions and 8 genes.
The model file names no subsystems; reactions are grouped by the subsystem or pathway that their identifiers have in BiGG, VMH, KEGG or MetaCyc, so a group may be only a fragment of its pathway.

- ATP + Thiamin <-> AMP + TPP + H+ in the cytosol. ATP:thiamine diphosphotransferase (EC 2.7.6.2), encoded by 1600_._23_._peg_._307.
- ATP + H+ + Thiamine phosphate <-> ADP + TPP in the cytosol. ATP:thiamin-phosphate phosphotransferase (EC 2.7.4.16), encoded by 1600_._23_._peg_._763.
- H2O + Thiamin -> H+ + Toxopyrimidine + 4-Methyl-5--2-hydroxyethyl-thiazole in the cytosol. Thiamin hydrolase (EC 3.5.99.2), encoded by 1600_._23_._peg_._51.
- ATP + Toxopyrimidine <-> ADP + H+ + 4-Amino-5-phosphomethyl-2-methylpyrimidine in the cytosol. ATP:4-amino-5-hydroxymethyl-2-methylpyrimidine 5-phosphotransferase (EC 2.7.1.49), encoded by 1600_._23_._peg_._815 or 1600_._23_._peg_._825.
- ATP + H+ + 4-Amino-5-phosphomethyl-2-methylpyrimidine <-> ADP + 4-Amino-2-methyl-5-diphosphomethylpyrimidine in the cytosol. ATP:4-amino-2-methyl-5-phosphomethylpyrimidine phosphotransferase (EC 2.7.4.7), encoded by 1600_._23_._peg_._815 or 1600_._23_._peg_._825.
- 4-Methyl-5--2-phosphoethyl-thiazole + 4-Amino-2-methyl-5-diphosphomethylpyrimidine <-> PPi + Thiamine phosphate in the cytosol. 2-methyl-4-amino-5-hydroxymethylpyrimidine-diphosphate:4-methyl-5-(2-phosphoethyl)-thiazole 2-methyl-4-aminopyridine-5-methenyltransferase (EC 2.5.1.3), encoded by 1600_._23_._peg_._816.
- ATP + 4-Methyl-5--2-hydroxyethyl-thiazole <-> ADP + H+ + 4-Methyl-5--2-phosphoethyl-thiazole in the cytosol. ATP:4-methyl-5-(2-hydroxyethyl)-thiazole 2-phosphotransferase (EC 2.7.1.50), encoded by 1600_._23_._peg_._818.
- Pyruvate + H+ + Glyceraldehyde3-phosphate -> CO2 + 1-deoxy-D-xylulose5-phosphate in the cytosol. 1-Deoxy-D-xylulose-5-phosphate pyruvate-lyase (carboxylating) (EC 2.2.1.7), encoded by 1600_._23_._peg_._133.